bacterial bioluminescence in Stanieria cyanosphaera
Subsystem of Stanieria-Cyanosphaera (paromita98/RECONSTRUCTION-OF-GENOME-SCALE-METABOLIC-MODEL), a genome-scale metabolic model of Stanieria cyanosphaera. It holds 20 reactions and 4 genes.

1. Palmitoyl-CoA hydrolase (rxn00943_c0), EC 3.1.2.2
   H2O + Palmitoyl-CoA -> H+ + CoA + Palmitate  (cytosol)

2. Dodecanoyl-[acyl-carrier-protein] hydrolase (rxn06556_c0), EC 3.1.2.21
   H2O + Dodecanoyl-ACP -> H+ + ACP + ddca  (cytosol)
   Genes: NC_019748_1_3321211_3323508 or NC_019748_1_4736581_4734368 or NC_019765_1_283490_285493 or NC_019765_1_302594_305059

3. fatty-acyl-ACP hydrolase (rxn08433_c0), EC 3.1.2.14
   H2O + Decanoyl-ACP -> H+ + ACP + Decanoate  (cytosol)

4. fatty-acyl-ACP hydrolase (rxn08434_c0), EC 3.1.2.14
   H2O + Myristoyl-ACP -> H+ + ACP + Myristic acid  (cytosol)

5. fatty-acyl-ACP hydrolase (rxn08438_c0), EC 3.1.2.14
   H2O + Octanoyl-ACP -> H+ + ACP + octanoate  (cytosol)

6. decanoyl-CoA hydrolase (rxn08439_c0), EC 3.1.2.2
   H2O + Decanoyl-CoA -> H+ + CoA + Decanoate  (cytosol)

7. lauroyl-CoA hydrolase (rxn08440_c0), EC 3.1.2.2
   H2O + Lauroyl-CoA -> H+ + CoA + ddca  (cytosol)

8. myristoyl-CoA hydrolase (rxn08441_c0), EC 3.1.2.2
   H2O + Myristoyl-CoA -> H+ + CoA + Myristic acid  (cytosol)

9. Stearoyl-CoA hydrolase (rxn08444_c0), EC 3.1.2.2
   H2O + strcoa -> H+ + CoA + ocdca  (cytosol)

10. fatty-acyl-ACP hydrolase (rxn09456_c0), EC 3.1.2.14
   H2O + Octadecanoyl-ACP -> H+ + ACP + ocdca  (cytosol)

11. Icosanoyl-CoA hydrolase (rxn11710_c0), EC 3.1.2.2
   H2O + Icosanoyl-CoA -> 2 H+ + CoA + Arachidic acid  (cytosol)

12. Oleoyl-CoA hydrolase (rxn11711_c0), EC 3.1.2.2
   H2O + Oleoyl-CoA -> H+ + CoA + Oleate  (cytosol)

13. Linoleoyl-CoA hydrolase (rxn11712_c0), EC 3.1.2.2
   H2O + Linoleoyl-CoA -> 2 H+ + CoA + Linoleate  (cytosol)

14. rxn11713 (rxn11713_c0), EC 3.1.2.2
   H2O + alpha-Linolenoyl-CoA -> 2 H+ + CoA + Linolenate  (cytosol)

15. rxn11714 (rxn11714_c0), EC 3.1.2.2
   H2O + (5Z,8Z,11Z,14Z,17Z)-Icosapentaenoyl-CoA -> 2 H+ + CoA + Eicosapentaenoic acid  (cytosol)

16. rxn11715 (rxn11715_c0), EC 3.1.2.2
   H2O + (4Z,7Z,10Z,13Z,16Z,19Z)-Docosahexaenoyl-CoA -> 2 H+ + CoA + Docosahexaenoic acid  (cytosol)

17. rxn11716 (rxn11716_c0), EC 3.1.2.2
   H2O + gamma-Linolenoyl-CoA -> 2 H+ + CoA + Gamolenic acid  (cytosol)

18. rxn11717 (rxn11717_c0), EC 3.1.2.2
   H2O + 8,11,14-Icosatrienoyl-CoA -> 2 H+ + CoA + 8,11,14-Icosatrienoate  (cytosol)

19. rxn11718 (rxn11718_c0), EC 3.1.2.2
   H2O + Arachidonyl-CoA -> 2 H+ + CoA + Arachidonate  (cytosol)

20. RXN-9548 (rxn34724_c0), EC 3.1.2.14
   H2O + Stearoyl-[acyl-carrier protein] -> H+ + ACP + ocdca  (cytosol)